Pentose and glucuronate interconversions in Lacticaseibacillus paracasei subsp. paracasei Lpp46
Subsystem of Lactobacillus paracasei subsp. paracasei Lpp46 (Tjmoutinho/Lactobacillus), a genome-scale metabolic model of Lacticaseibacillus paracasei subsp. paracasei Lpp46. It holds 10 reactions and 12 genes.
The model file names no subsystems; reactions are grouped by the subsystem or pathway that their identifiers have in BiGG, VMH, KEGG or MetaCyc, so a group may be only a fragment of its pathway.

reaction | equation | compartment | EC | gene rule | PMID
rxn04082_c: L-ribulose-5-phosphate 4-epimerase | L-ribulose-5-phosphate <=> D-Xylulose5-phosphate | cytosol | 5.1.3.4 | 1256222_._3_._peg_._158 | -
rxn01114_c: ATP:D-ribulose 5-phosphotransferase | ATP + D-Ribulose <=> ADP + H+ + D-Ribulose5-phosphate | cytosol | 2.7.1.16, 2.7.1.47 | 1256222_._3_._peg_._2520 | -
rxn01044_c: D-xylose aldose-ketose-isomerase | Xylose <=> D-Lyxulose | cytosol | 5.3.1.5 | 1256222_._3_._peg_._2602 or 1256222_._3_._peg_._2663 | -
rxn00213_c: UTP:alpha-D-glucose-1-phosphate uridylyltransferase | UTP + Glucose-1-phosphate <=> PPi + UDP-glucose | cytosol | 2.7.7.9 | 1256222_._3_._peg_._1836 | -
rxn05122_c: rxn05122 | H2O + Digalacturonate <=> 2 D-Galacturonate | cytosol | 3.2.1.67 | 1256222_._3_._peg_._653 | -
rxn01124_c: 2-Dehydro-3-deoxy-D-gluconate:NAD+ 5-oxidoreductase | NAD + 2-keto-3-deoxygluconate <=> NADH + H+ + 2,5-Diketo-3-deoxy-D-gluconate | cytosol | 1.1.1.125, 1.1.1.127 | 1256222_._3_._peg_._344 or 1256222_._3_._peg_._344 | -
rxn02321_c: L-ribulose-5-phosphate 3-epimerase | L-ribulose-5-phosphate <=> L-Xylulose 5-phosphate | cytosol | 5.-.-.-, 5.1.3.1, 5.1.3.22 | 1256222_._3_._peg_._2767 or 1256222_._3_._peg_._748 | -
rxn01291_c: L-Arabitol:NADP+ 1-oxidoreductase | NADP + L-Lyxitol <=> NADPH + H+ + L-Arabinose | cytosol | 1.1.1.21 | 1256222_._3_._peg_._2858 | -
rxn01292_c: L-Arabinose aldose-ketose-isomerase | L-Arabinose <=> L-Ribulose | cytosol | 5.3.1.4 | 1256222_._3_._peg_._2552 | -
rxn01308_c: L-xylulose 1-phosphate glycolaldehyde-lyase (glycerone-phosphate-forming) | L-Xylulose 1-phosphate <=> Glycerone-phosphate + Glycolaldehyde | cytosol | 4.1.2.19 | 1256222_._3_._peg_._2371 | -

Genes: 1256222_._3_._peg_._158, 1256222_._3_._peg_._2520, 1256222_._3_._peg_._2552, 1256222_._3_._peg_._2602, 1256222_._3_._peg_._2663, 1256222_._3_._peg_._1836, 1256222_._3_._peg_._653, 1256222_._3_._peg_._344, 1256222_._3_._peg_._2767, 1256222_._3_._peg_._748, 1256222_._3_._peg_._2858, 1256222_._3_._peg_._2371